Cardiolipin Biosynthesis CL(20:2(11Z,14Z)/22:5(4Z,7Z,10Z,13Z,16Z)/14:0/16:0) (SMP0253538)

Organism: Homo sapiens
Category: Metabolite Pathway / Metabolic

Summary:
Cardiolipin (CL) is an important component of the inner mitochondrial membrane where it constitutes about 20% of the total lipid composition. It is essential for the optimal function of numerous enzymes that are involved in mitochondrial energy metabolism (Wikipedia). Cardiolipin biosynthesis occurs mainly in the mitochondria, but there also exists an alternative synthesis route for CDP-diacylglycerol that takes place in the endoplasmic reticulum. This second route may supplement this pathway. All membrane-localized enzymes are coloured dark green in the image. First, dihydroxyacetone phosphate (or glycerone phosphate) from glycolysis is used by the cytosolic enzyme glycerol-3-phosphate dehydrogenase [NAD(+)] to synthesize sn-glycerol 3-phosphate. Second, the mitochondrial outer membrane enzyme glycerol-3-phosphate acyltransferase esterifies an acyl-group to the sn-1 position of sn-glycerol 3-phosphate to form 1-acyl-sn-glycerol 3-phosphate (lysophosphatidic acid or LPA). Third, the enzyme 1-acyl-sn-glycerol-3-phosphate acyltransferase converts LPA into phosphatidic acid (PA or 1,2-diacyl-sn-glycerol 3-phosphate) by esterifying an acyl-group to the sn-2 position of the glycerol backbone. PA is then transferred to the inner mitochondrial membrane to continue cardiolipin synthesis. Fourth, magnesium-dependent phosphatidate cytidylyltransferase catalyzes the conversion of PA into CDP-diacylglycerol. Fifth, CDP-diacylglycerol--glycerol-3-phosphate 3-phosphatidyltransferase synthesizes phosphatidylglycerophosphate (PGP). Sixth, phosphatidylglycerophosphatase and protein-tyrosine phosphatase dephosphorylates PGP to form phosphatidylglycerol (PG). Last, cardiolipin synthase catalyzes the synthesis of cardiolipin by transferring a phosphatidyl group from a second CDP-diacylglycerol to PG. It requires a divalent metal cation cofactor.

Proteins:
Glycerol-3-phosphate dehydrogenase [NAD(+)], cytoplasmic (GPD1, P21695); 1-Acyl-sn-glycerol-3-phosphate acyltransferase epsilon (AGPAT5, Q9NUQ2); Phosphatidate cytidylyltransferase 2 (CDS2, O95674); CDP-diacylglycerol--glycerol-3-phosphate 3-phosphatidyltransferase, mitochondrial (PGS1, Q32NB8); Phosphatidylglycerophosphatase and protein-tyrosine phosphatase 1 (PTPMT1, Q8WUK0); Cardiolipin synthase (CRLS1, Q9UJA2); Glycerol-3-phosphate acyltransferase

Genes in the diagram:
GPAM

Metabolites:
CDP-DG(14:0/16:0); Coenzyme A; Cytidine monophosphate; Cytidine triphosphate; Dihydroxyacetone phosphate; Eicosadienoyl-CoA; Glycerol 3-phosphate; Hydrogen Ion; LysoPA(20:2(11Z,14Z)/0:0); NAD; NADH; Osbondoyl-CoA; PA(20:2(11Z,14Z)/22:5(4Z,7Z,10Z,13Z,16Z)); PG(16:0/16:0); Phosphate; Pyrophosphate; Water

Reactions among these elements:
1. Dihydroxyacetone phosphate + NADH => Glycerol 3-phosphate + NAD; enzyme: Glycerol-3-phosphate dehydrogenase [NAD(+)], cytoplasmic (GPD1)
2. Eicosadienoyl-CoA + Glycerol 3-phosphate => Coenzyme A + LysoPA(20:2(11Z,14Z)/0:0); enzyme: Glycerol-3-phosphate acyltransferase (GPAM)
3. LysoPA(20:2(11Z,14Z)/0:0) + Osbondoyl-CoA => Coenzyme A + PA(20:2(11Z,14Z)/22:5(4Z,7Z,10Z,13Z,16Z)); enzyme: 1-Acyl-sn-glycerol-3-phosphate acyltransferase epsilon

References:
PMID 16678169, PMID 21173190, PMID 22409430, PMID 16460752, PMID 24549054, PMID 7772607, PMID 14702039, PMID 17974005